Galactose metabolism in Saccharomyces cerevisiae S288C
Subsystem of cerevisiaeMod2 (notblank/Sacaromises-B-and-C), a genome-scale metabolic model of Saccharomyces cerevisiae S288C. It holds 8 reactions and 4 genes.
The model file names no subsystems; reactions are grouped by the subsystem or pathway that their identifiers have in BiGG, VMH, KEGG or MetaCyc, so a group may be only a fragment of its pathway.

- D Gal alpha 1 6D Glucose + H2O => D-Galactose + D-Glucose in the cytosol. Alpha D glucoside glucohydrase (EC 3.2.1.20, 3.2.1.22), encoded by IMA4.
- Epimelibiose + H2O <=> D-Galactose + D-Mannose in the cytosol. Epimelibiose galactohydrolase (EC 3.2.1.22), encoded by YBR184W.
- 1 alpha D Galactosyl myo inositol + H2O <=> D-Galactose + Myo-Inositol in the cytosol. 1 alpha D Galactosyl myo inositol galactohydrolase (EC 3.2.1.22), encoded by YBR184W.
- Galactosylglycerol + H2O <=> D-Galactose + Glycerol in the cytosol. Galactosylglycerol galactohydrolase (EC 3.2.1.22), encoded by YBR184W.
- H2O + Melibiitol <=> D-Galactose + D-Sorbitol in the cytosol. Melibiitol galactohydrolase (EC 3.2.1.22), encoded by YBR184W.
- Alpha-D-Galactose 1-phosphate + H+ + UTP <=> Diphosphate + UDPgalactose in the cytosol. Galactose 1 phosphate uridylyltransferase (EC 2.7.7.10, 2.7.7.64), encoded by GAL7.
- H2O + Raffinose => D-Galactose + Sucrose in the cytosol. Raffinose galactohydrolase (EC 3.2.1, 3.2.1.22), encoded by YBR184W.
- H2O + Sucrose => D-Fructose + D-Glucose in the extracellular space. Sucrose hydrolyzing enxyme  extracellular (EC 2.4.1.10, 2.4.1.4, 2.4.1.9), encoded by SUC2.